Pathway: Oxidative phosphorylation - Francisella tularensis subsp. holarctica FSC200
KEGG pathway fti00190
Organism: Francisella tularensis subsp. holarctica FSC200 (Prokaryotes > Bacteria > other Gammaproteobacteria > Francisella)
Derived from the reference map by orthology, which does not show that the pathway is active here.
Class: Metabolism > Energy metabolism

Reactions:
  Succinate + Quinone => Fumarate + Hydroquinone. Quinone + Succinate <=> Hydroquinone + Fumarate (R02164, EC 1.3.5.1). Catalysed by succinate dehydrogenase flavoprotein subunit: sdhA (FTS_1741); succinate dehydrogenase iron-sulfur subunit: sdhB (FTS_1740); succinate dehydrogenase cytochrome b subunit: sdhC (FTS_1743); succinate dehydrogenase membrane anchor subunit: sdhD (FTS_1742).
  Ubiquinone + NADH + H+ => Ubiquinol + NAD+. Ubiquinone + NADH + H+ + 4 H+ <=> Ubiquinol + NAD+ + 4 H+ (R11945, EC 7.1.1.2). Catalysed by NADH-quinone oxidoreductase subunit A: nuoA (FTS_1787); NADH-quinone oxidoreductase subunit B: nuoB (FTS_1786); NADH-quinone oxidoreductase subunit C: nuoC (FTS_1785); NADH-quinone oxidoreductase subunit D: nuoD (FTS_1784); NADH-quinone oxidoreductase subunit E: nuoE (FTS_1783); NADH-quinone oxidoreductase subunit F: nuoF (FTS_1782); NADH-quinone oxidoreductase subunit G: nuoG (FTS_1781); NADH-quinone oxidoreductase subunit H: nuoH (FTS_1780); NADH-quinone oxidoreductase subunit I: nuoI (FTS_1779); NADH-quinone oxidoreductase subunit J: nuoJ (FTS_1778); NADH-quinone oxidoreductase subunit K: nuoK (FTS_1777); NADH-quinone oxidoreductase subunit L: nuoL (FTS_1776); NADH-quinone oxidoreductase subunit M: nuoM (FTS_1775); NADH-quinone oxidoreductase subunit N: nuoN (FTS_1774).

Other genes on the map:
  ndh (FTS_1029): NADH dehydrogenase [K03885; EC 1.6.5.9]
  cyoE (FTS_0191): protoheme IX farnesyltransferase [K02257; EC 2.5.1.141]
  cyoD (FTS_0190): cytochrome bo terminal oxidase subunit IV [K02300]
  cyoC (FTS_0189): cytochrome bo terminal oxidase subunit III [K02299]
  cyoB (FTS_0188): cytochrome bo terminal oxidase subunit I [K02298; EC 7.1.1.3]
  cyoA (FTS_0187): cytochrome bo terminal oxidase subunit II [K02297; EC 7.1.1.3]
  cydA (FTS_0185): cytochrome bd-I terminal oxidase subunit I [K00425; EC 7.1.1.7]
  cydB (FTS_0184): cytochrome bd-I terminal oxidase subunit II [K00426; EC 7.1.1.7]
  appB (FTS_1724): cytochrome bd-II terminal oxidase subunit II [K00426; EC 7.1.1.7]
  atpA (FTS_1753): F0F1 ATP synthase subunit alpha [K02111; EC 7.1.2.2, 7.2.2.1]
  atpD (FTS_1751): F0F1 ATP synthase subunit beta [K02112; EC 7.1.2.2, 7.2.2.1]
  atpG (FTS_1752): F0F1 ATP synthase subunit gamma [K02115]
  atpH (FTS_1754): F0F1 ATP synthase subunit delta [K02113]
  atpC (FTS_1750): F0F1 ATP synthase subunit epsilon [K02114]
  atpB (FTS_1757): F0F1 ATP synthase subunit A [K02108]
  atpF (FTS_1755): F0F1 ATP synthase subunit B [K02109]
  atpE (FTS_1756): F0F1 ATP synthase subunit C [K02110]
  ppa (FTS_1035): inorganic pyrophosphatase [K01507; EC 3.6.1.1]
  FTS_0546: hypothetical protein [K22468; EC 2.7.4.34]

Modules complete in this genome:
  NADH:quinone oxidoreductase, prokaryotes (M00144)
  Succinate dehydrogenase, prokaryotes (M00149)
  Cytochrome o ubiquinol oxidase (M00417)
  F-type ATPase, prokaryotes and chloroplasts (M00157)
